One subsystem of pair2_40-160REF (csiro/PLUM), a genome-scale metabolic model of Pseudomonas aeruginosa PAO1: 5 reactions.
The model file names no subsystems; reactions are grouped by the subsystem or pathway that their identifiers have in BiGG, VMH, KEGG or MetaCyc, so a group may be only a fragment of its pathway.

1. R  Hydroxyacyl CoANADP oxidoreductase
   3 oxo 5Z tetradecenyl CoA + H+ + NADPH -> 3 hydroxy 5Z tetradecenyl CoA + NADP+  (cytosol)

2. PHAPC60
   (R)-Hydroxyhexanoyl-CoA + Medium-chain length Polyhydroxyalkanoate growing. -> C6:0-Medium-chain length Polyhydroxyalkanoate + CoA  (cytosol)

3. R  Hydroxyacyl CoANADP oxidoreductase
   3 oxo 7Z tetradecenyl CoA + H+ + NADPH -> (R)-3-hydroxy-cis-myristol-7-eoyl-CoA + NADP+  (cytosol)

4. Poly 3 hydroxyalkanoate depolymerase  C121d6
   C121d5 Medium chain length Polyhydroxyalkanoate + H2O -> 3 Hydroxydodecanoic 6 en acid + Pre existent Polyhydroxyalkanoate granule + H+  (cytosol)

5. Poly  3 hydroxyalkanoate  polymerase
   Pre existent Polyhydroxyalkanoate granule + (R)-Hydroxydodecanoyl-5-en-CoA -> C121 Medium chain length Polylydroxyalkanoate + CoA  (cytosol)

Subsystem: PHAs Metabolism